# Cardiolipin Biosynthesis CL(a-13:0/15:0/i-16:0/19:0) (SMP0232203)

Organism: Homo sapiens
Category: Metabolite Pathway / Metabolic

## Description
Cardiolipin (CL) is an important component of the inner mitochondrial membrane where it constitutes about 20% of the total lipid composition. It is essential for the optimal function of numerous enzymes that are involved in mitochondrial energy metabolism (Wikipedia). Cardiolipin biosynthesis occurs mainly in the mitochondria, but there also exists an alternative synthesis route for CDP-diacylglycerol that takes place in the endoplasmic reticulum. This second route may supplement this pathway. All membrane-localized enzymes are coloured dark green in the image. First, dihydroxyacetone phosphate (or glycerone phosphate) from glycolysis is used by the cytosolic enzyme glycerol-3-phosphate dehydrogenase [NAD(+)] to synthesize sn-glycerol 3-phosphate. Second, the mitochondrial outer membrane enzyme glycerol-3-phosphate acyltransferase esterifies an acyl-group to the sn-1 position of sn-glycerol 3-phosphate to form 1-acyl-sn-glycerol 3-phosphate (lysophosphatidic acid or LPA). Third, the enzyme 1-acyl-sn-glycerol-3-phosphate acyltransferase converts LPA into phosphatidic acid (PA or 1,2-diacyl-sn-glycerol 3-phosphate) by esterifying an acyl-group to the sn-2 position of the glycerol backbone. PA is then transferred to the inner mitochondrial membrane to continue cardiolipin synthesis. Fourth, magnesium-dependent phosphatidate cytidylyltransferase catalyzes the conversion of PA into CDP-diacylglycerol. Fifth, CDP-diacylglycerol--glycerol-3-phosphate 3-phosphatidyltransferase synthesizes phosphatidylglycerophosphate (PGP). Sixth, phosphatidylglycerophosphatase and protein-tyrosine phosphatase dephosphorylates PGP to form phosphatidylglycerol (PG). Last, cardiolipin synthase catalyzes the synthesis of cardiolipin by transferring a phosphatidyl group from a second CDP-diacylglycerol to PG. It requires a divalent metal cation cofactor.

## Reactions among these elements
1. Dihydroxyacetone phosphate + NADH => Glycerol 3-phosphate + NAD; catalyst: Glycerol-3-phosphate dehydrogenase [NAD(+)], cytoplasmic (GPD1)
2. Anteisotridecanoyl-CoA + Glycerol 3-phosphate => Coenzyme A + LysoPA(a-13:0/0:0); catalyst: Glycerol-3-phosphate acyltransferase (GPAM)

## Proteins
Glycerol-3-phosphate dehydrogenase [NAD(+)], cytoplasmic (GPD1, P21695); 1-Acyl-sn-glycerol-3-phosphate acyltransferase epsilon (AGPAT5, Q9NUQ2); Phosphatidate cytidylyltransferase 2 (CDS2, O95674); CDP-diacylglycerol--glycerol-3-phosphate 3-phosphatidyltransferase, mitochondrial (PGS1, Q32NB8); Phosphatidylglycerophosphatase and protein-tyrosine phosphatase 1 (PTPMT1, Q8WUK0); Cardiolipin synthase (CRLS1, Q9UJA2); Glycerol-3-phosphate acyltransferase

## Genes in the diagram
GPAM

## Metabolites
Anteisotridecanoyl-CoA; Coenzyme A; Cytidine monophosphate; Cytidine triphosphate; Dihydroxyacetone phosphate; Glycerol 3-phosphate; Hydrogen Ion; LysoPA(a-13:0/0:0); NAD; NADH; Pentadecanoyl-CoA; PG(16:0/16:0); Phosphate; Pyrophosphate; Water

## References
PMID 16678169, PMID 21173190, PMID 22409430, PMID 18238778, PMID 16460752, PMID 24549054, PMID 7772607, PMID 14702039, PMID 17974005